# Fatty acid biosynthesis - Bifidobacterium longum subsp. infantis 157F
KEGG pathway blf00061
Organism: Bifidobacterium longum subsp. infantis 157F (Prokaryotes > Bacteria > Actinomycetota > Bifidobacterium)
Derived from the reference map by orthology, which does not show that the pathway is active here.
Class: Metabolism > Lipid metabolism

## Fatty acid biosynthesis, elongation (module M00083, complete in this genome)
1) Acetyl-[acyl-carrier protein] + Malonyl-[acyl-carrier protein] => Acetoacetyl-[acp]. Acetyl-[acyl-carrier protein] + Malonyl-[acyl-carrier protein] <=> Acetoacetyl-[acp] + CO2 + Acyl-carrier protein (R04355, EC 2.3.1.-). Catalysed by fatty acid synthase, bacteria type: BLIF_1803.
2) Acetoacetyl-[acp] <=> (3R)-3-Hydroxybutanoyl-[acyl-carrier protein]. (3R)-3-Hydroxybutanoyl-[acyl-carrier protein] + NADP+ <=> Acetoacetyl-[acp] + NADPH + H+ (R04533, EC 1.1.1.100, 2.3.1.-). Catalysed by 3-oxoacyl-[acyl-carrier protein] reductase: BLIF_0117; fatty acid synthase, bacteria type: BLIF_1803.
3) (3R)-3-Hydroxybutanoyl-[acyl-carrier protein] <=> But-2-enoyl-[acyl-carrier protein]. (3R)-3-Hydroxybutanoyl-[acyl-carrier protein] <=> But-2-enoyl-[acyl-carrier protein] + H2O (R04428, EC 2.3.1.-). Catalysed by fatty acid synthase, bacteria type: BLIF_1803.
4) But-2-enoyl-[acyl-carrier protein] <=> Butyryl-[acp]. Butyryl-[acp] + NAD+ <=> But-2-enoyl-[acyl-carrier protein] + NADH + H+ (R04429, EC 2.3.1.-). Catalysed by fatty acid synthase, bacteria type: BLIF_1803.
5) Butyryl-[acp] + Malonyl-[acyl-carrier protein] => 3-Oxohexanoyl-[acp]. Butyryl-[acp] + Malonyl-[acyl-carrier protein] <=> 3-Oxohexanoyl-[acp] + CO2 + Acyl-carrier protein (R04952, EC 2.3.1.-). Catalysed by fatty acid synthase, bacteria type: BLIF_1803.
6) 3-Oxohexanoyl-[acp] <=> (3R)-3-Hydroxyhexanoyl-[acyl-carrier protein]. (3R)-3-Hydroxyhexanoyl-[acyl-carrier protein] + NADP+ <=> 3-Oxohexanoyl-[acp] + NADPH + H+ (R04953, EC 1.1.1.100, 2.3.1.-). Catalysed by 3-oxoacyl-[acyl-carrier protein] reductase: BLIF_0117; fatty acid synthase, bacteria type: BLIF_1803.
7) (3R)-3-Hydroxyhexanoyl-[acyl-carrier protein] <=> trans-Hex-2-enoyl-[acp]. (3R)-3-Hydroxyhexanoyl-[acyl-carrier protein] <=> trans-Hex-2-enoyl-[acp] + H2O (R04954, EC 2.3.1.-). Catalysed by fatty acid synthase, bacteria type: BLIF_1803.
8) trans-Hex-2-enoyl-[acp] <=> Hexanoyl-[acp]. Hexanoyl-[acp] + NAD+ <=> trans-Hex-2-enoyl-[acp] + NADH + H+ (R04955, EC 2.3.1.-). Catalysed by fatty acid synthase, bacteria type: BLIF_1803.
9) Hexanoyl-[acp] + Malonyl-[acyl-carrier protein] => 3-Oxooctanoyl-[acp]. Hexanoyl-[acp] + Malonyl-[acyl-carrier protein] <=> 3-Oxooctanoyl-[acp] + CO2 + Acyl-carrier protein (R04957, EC 2.3.1.-). Catalysed by fatty acid synthase, bacteria type: BLIF_1803.
10) 3-Oxooctanoyl-[acp] <=> (3R)-3-Hydroxyoctanoyl-[acyl-carrier protein]. (3R)-3-Hydroxyoctanoyl-[acyl-carrier protein] + NADP+ <=> 3-Oxooctanoyl-[acp] + NADPH + H+ (R04536, EC 1.1.1.100, 2.3.1.-). Catalysed by 3-oxoacyl-[acyl-carrier protein] reductase: BLIF_0117; fatty acid synthase, bacteria type: BLIF_1803.
11) (3R)-3-Hydroxyoctanoyl-[acyl-carrier protein] <=> trans-Oct-2-enoyl-[acp]. (3R)-3-Hydroxyoctanoyl-[acyl-carrier protein] <=> trans-Oct-2-enoyl-[acp] + H2O (R04537, EC 2.3.1.-). Catalysed by fatty acid synthase, bacteria type: BLIF_1803.
12) trans-Oct-2-enoyl-[acp] <=> Octanoyl-[acp]. Octanoyl-[acp] + NAD+ <=> trans-Oct-2-enoyl-[acp] + NADH + H+ (R04958, EC 2.3.1.-). Catalysed by fatty acid synthase, bacteria type: BLIF_1803.
13) Octanoyl-[acp] + Malonyl-[acyl-carrier protein] => 3-Oxodecanoyl-[acp]. Octanoyl-[acp] + Malonyl-[acyl-carrier protein] <=> 3-Oxodecanoyl-[acp] + CO2 + Acyl-carrier protein (R04960, EC 2.3.1.-). Catalysed by fatty acid synthase, bacteria type: BLIF_1803.
14) 3-Oxodecanoyl-[acp] <=> (3R)-3-Hydroxydecanoyl-[acyl-carrier protein]. (3R)-3-Hydroxydecanoyl-[acyl-carrier protein] + NADP+ <=> 3-Oxodecanoyl-[acp] + NADPH (R04534, EC 1.1.1.100, 2.3.1.-). Catalysed by 3-oxoacyl-[acyl-carrier protein] reductase: BLIF_0117; fatty acid synthase, bacteria type: BLIF_1803.
15) (3R)-3-Hydroxydecanoyl-[acyl-carrier protein] <=> trans-Dec-2-enoyl-[acp]. (3R)-3-Hydroxydecanoyl-[acyl-carrier protein] <=> trans-Dec-2-enoyl-[acp] + H2O (R04535, EC 2.3.1.-). Catalysed by fatty acid synthase, bacteria type: BLIF_1803.
16) trans-Dec-2-enoyl-[acp] <=> Decanoyl-[acp]. Decanoyl-[acp] + NAD+ <=> trans-Dec-2-enoyl-[acp] + NADH + H+ (R04961, EC 2.3.1.-). Catalysed by fatty acid synthase, bacteria type: BLIF_1803.
17) Decanoyl-[acp] + Malonyl-[acyl-carrier protein] => 3-Oxododecanoyl-[acp]. Decanoyl-[acp] + Malonyl-[acyl-carrier protein] <=> 3-Oxododecanoyl-[acp] + CO2 + Acyl-carrier protein (R04963, EC 2.3.1.-). Catalysed by fatty acid synthase, bacteria type: BLIF_1803.
18) 3-Oxododecanoyl-[acp] <=> (3R)-3-Hydroxydodecanoyl-[acyl-carrier protein]. (3R)-3-Hydroxydodecanoyl-[acyl-carrier protein] + NADP+ <=> 3-Oxododecanoyl-[acp] + NADPH + H+ (R04964, EC 1.1.1.100, 2.3.1.-). Catalysed by 3-oxoacyl-[acyl-carrier protein] reductase: BLIF_0117; fatty acid synthase, bacteria type: BLIF_1803.
19) (3R)-3-Hydroxydodecanoyl-[acyl-carrier protein] <=> trans-Dodec-2-enoyl-[acp]. (3R)-3-Hydroxydodecanoyl-[acyl-carrier protein] <=> trans-Dodec-2-enoyl-[acp] + H2O (R04965, EC 2.3.1.-). Catalysed by fatty acid synthase, bacteria type: BLIF_1803.
20) trans-Dodec-2-enoyl-[acp] <=> Dodecanoyl-[acyl-carrier protein]. Dodecanoyl-[acyl-carrier protein] + NAD+ <=> trans-Dodec-2-enoyl-[acp] + NADH + H+ (R04724, EC 2.3.1.-). Catalysed by fatty acid synthase, bacteria type: BLIF_1803.
21) Dodecanoyl-[acyl-carrier protein] + Malonyl-[acyl-carrier protein] => 3-Oxotetradecanoyl-[acp]. Dodecanoyl-[acyl-carrier protein] + Malonyl-[acyl-carrier protein] <=> 3-Oxotetradecanoyl-[acp] + CO2 + Acyl-carrier protein (R04726, EC 2.3.1.-). Catalysed by fatty acid synthase, bacteria type: BLIF_1803.
22) 3-Oxotetradecanoyl-[acp] <=> (3R)-3-Hydroxytetradecanoyl-[acyl-carrier protein]. (3R)-3-Hydroxytetradecanoyl-[acyl-carrier protein] + NADP+ <=> 3-Oxotetradecanoyl-[acp] + NADPH + H+ (R04566, EC 1.1.1.100, 2.3.1.-). Catalysed by 3-oxoacyl-[acyl-carrier protein] reductase: BLIF_0117; fatty acid synthase, bacteria type: BLIF_1803.
23) (3R)-3-Hydroxytetradecanoyl-[acyl-carrier protein] <=> trans-Tetradec-2-enoyl-[acp]. (3R)-3-Hydroxytetradecanoyl-[acyl-carrier protein] <=> trans-Tetradec-2-enoyl-[acp] + H2O (R04568, EC 2.3.1.-). Catalysed by fatty acid synthase, bacteria type: BLIF_1803.
24) trans-Tetradec-2-enoyl-[acp] <=> Tetradecanoyl-[acp]. Tetradecanoyl-[acp] + NAD+ <=> trans-Tetradec-2-enoyl-[acp] + NADH + H+ (R04966, EC 2.3.1.-). Catalysed by fatty acid synthase, bacteria type: BLIF_1803.
25) Tetradecanoyl-[acp] + Malonyl-[acyl-carrier protein] => 3-Oxohexadecanoyl-[acp]. Tetradecanoyl-[acp] + Malonyl-[acyl-carrier protein] <=> 3-Oxohexadecanoyl-[acp] + CO2 + Acyl-carrier protein (R04968, EC 2.3.1.-). Catalysed by fatty acid synthase, bacteria type: BLIF_1803.
26) 3-Oxohexadecanoyl-[acp] <=> (3R)-3-Hydroxypalmitoyl-[acyl-carrier protein]. (3R)-3-Hydroxypalmitoyl-[acyl-carrier protein] + NADP+ <=> 3-Oxohexadecanoyl-[acp] + NADPH + H+ (R04543, EC 1.1.1.100, 2.3.1.-). Catalysed by 3-oxoacyl-[acyl-carrier protein] reductase: BLIF_0117; fatty acid synthase, bacteria type: BLIF_1803.
27) (3R)-3-Hydroxypalmitoyl-[acyl-carrier protein] <=> trans-Hexadec-2-enoyl-[acp]. (3R)-3-Hydroxypalmitoyl-[acyl-carrier protein] <=> trans-Hexadec-2-enoyl-[acp] + H2O (R04544, EC 2.3.1.-). Catalysed by fatty acid synthase, bacteria type: BLIF_1803.
28) trans-Hexadec-2-enoyl-[acp] <=> Hexadecanoyl-[acp]. Hexadecanoyl-[acp] + NAD+ <=> trans-Hexadec-2-enoyl-[acp] + NADH + H+ (R04969, EC 2.3.1.-). Catalysed by fatty acid synthase, bacteria type: BLIF_1803.

## Fatty acid biosynthesis, initiation (module M00082, partly present)
1) Acetyl-CoA <=> Malonyl-CoA. ATP + Acetyl-CoA + HCO3- <=> ADP + Orthophosphate + Malonyl-CoA (R00742, EC 6.4.1.2). Catalysed by acetyl-CoA/propionyl-CoA/long-chain acyl-CoA carboxylase, biotin carboxylase, biotin carboxyl carrier protein: BLIF_1805.
2) Malonyl-CoA => Malonyl-[acyl-carrier protein]. Malonyl-CoA + Acyl-carrier protein <=> CoA + Malonyl-[acyl-carrier protein] (R01626, EC 2.3.1.-). Catalysed by fatty acid synthase, bacteria type: BLIF_1803.
3) From the substrate of step 1: Acetyl-CoA => Acetyl-[acyl-carrier protein]. Acetyl-CoA + Acyl-carrier protein <=> CoA + Acetyl-[acyl-carrier protein] (R01624, EC 2.3.1.-). Catalysed by fatty acid synthase, bacteria type: BLIF_1803.
4) Acetyl-[acyl-carrier protein] + Malonyl-[acyl-carrier protein] => Acetoacetyl-[acp]. Reaction R04355 (BLIF_1803), as in step 1 of module M00083.

## Further reactions
  Hexadecanoic acid => Palmitoyl-CoA. ATP + Hexadecanoic acid + CoA <=> AMP + Palmitoyl-CoA + Diphosphate (R01280, EC 6.2.1.3). Catalysed by long-chain-fatty-acid---CoA ligase: BLIF_0343, BLIF_0797, BLIF_1125, BLIF_1571.
  3-Oxoacyl-[acyl-carrier protein] <=> (3R)-3-Hydroxyacyl-[acyl-carrier protein]. (3R)-3-Hydroxyacyl-[acyl-carrier protein] + NADP+ <=> 3-Oxoacyl-[acyl-carrier protein] + NADPH + H+ (R02767, EC 1.1.1.100). Catalysed by 3-oxoacyl-[acyl-carrier protein] reductase: BLIF_0117.
  Hexadecanoyl-[acp] + Malonyl-[acyl-carrier protein] => 3-Oxostearoyl-[acp]. Hexadecanoyl-[acp] + Malonyl-[acyl-carrier protein] <=> 3-Oxostearoyl-[acp] + Acyl-carrier protein + CO2 (R07762, EC 2.3.1.-). Catalysed by fatty acid synthase, bacteria type: BLIF_1803.
  3-Oxostearoyl-[acp] <=> (3R)-3-Hydroxyoctadecanoyl-[acyl-carrier protein]. 3-Oxostearoyl-[acp] + NADPH + H+ <=> (3R)-3-Hydroxyoctadecanoyl-[acyl-carrier protein] + NADP+ (R07763, EC 1.1.1.100, 2.3.1.-). Catalysed by 3-oxoacyl-[acyl-carrier protein] reductase: BLIF_0117; fatty acid synthase, bacteria type: BLIF_1803.
  (3R)-3-Hydroxyoctadecanoyl-[acyl-carrier protein] <=> (2E)-Octadecenoyl-[acp]. (3R)-3-Hydroxyoctadecanoyl-[acyl-carrier protein] <=> (2E)-Octadecenoyl-[acp] + H2O (R07764, EC 2.3.1.-). Catalysed by fatty acid synthase, bacteria type: BLIF_1803.
  (2E)-Octadecenoyl-[acp] <=> Octadecanoyl-[acyl-carrier protein]. (2E)-Octadecenoyl-[acp] + NADH + H+ <=> Octadecanoyl-[acyl-carrier protein] + NAD+ (R07765, EC 2.3.1.-). Catalysed by fatty acid synthase, bacteria type: BLIF_1803.
  Hexadecanoyl-[acp] => Palmitoyl-CoA. Hexadecanoyl-[acp] + CoA <=> Palmitoyl-CoA + Acyl-carrier protein (R10700, EC 2.3.1.-). Catalysed by fatty acid synthase, bacteria type: BLIF_1803.
  Long-chain fatty acid => Long-chain acyl-CoA. ATP + Long-chain fatty acid + CoA <=> AMP + Diphosphate + Long-chain acyl-CoA (R00390, EC 6.2.1.3). Catalysed by long-chain-fatty-acid---CoA ligase: BLIF_0343, BLIF_0797, BLIF_1125, BLIF_1571.
  Malonyl-CoA + Acetyl-CoA => Long-chain acyl-CoA. Acetyl-CoA + n Malonyl-CoA + n NADPH + n NADH + 2n H+ <=> Long-chain acyl-CoA + n CoA + n CO2 + n NADP+ + n NAD+ + n H2O (R12328, EC 2.3.1.-). Catalysed by fatty acid synthase, bacteria type: BLIF_1803.

## Modules complete in this genome
  beta-Oxidation, acyl-CoA synthesis (M00086)
  Fatty acid biosynthesis, elongation (M00083)
